Exchange and demand reactions in an organism or community that the file does not name
Subsystem of 1496.2554.PATRIC.KEGGprot.bhi (csbl/cdifficile_diet_interactions), a genome-scale metabolic model of an organism or community that the file does not name. It holds 48 reactions.

Boundary reactions, extracellular, both ways: Ca2+; Mg; L-Lysine; Na+; Nicotinamide; HYXN; BIOT; Phosphate; Nitrate; Mn2+; L-Arginine; L-Histidine; Cl-; L-Tyrosine; Riboflavin; Co2+; Sulfite; L-Methionine; PAN; Cytosine; L-Valine; L-Proline; L-Tryptophan; Sucrose; L-Leucine; Pyridoxol; L-Phenylalanine; L-Isoleucine; Trithionate; K+; Fe2+; L-Glutamate; Folate; H+; H2O; D-mannose-6-phosphate; Nitrite; Ubiquinol-8; L-Alanine; L-Asparagine; L-Aspartate; L-Cysteine; L-Glutamine; Glycine; L-Serine; L-Threonine; D-Glucose.

Boundary reactions, cytosol, leaves the system: Biomass.